Escherichia coli str. K-12 substr. MG1655 (shvhoye/OptMAP): genome-scale metabolic model of Escherichia coli str. K-12 substr. MG1655
File core_model_with_rpp_and_fdh.xml in the GitHub repository shvhoye/OptMAP.
This is a metabolism model of Escherichia coli str. K-12 substr. MG1655 in SBML format.
Redistribution and use of any part of this model from BiGG Models knowledge-base, with or without modification, are permitted provided that the following conditions are met: Redistributions of this SBML file must retain the above copyright notice, this list of conditions and the following disclaimer. Redistributions in a different form must reproduce the above copyright notice, this list of conditions and the following disclaimer in the documentation and/or other materials provided with the distribution. This model is distributed in the hope that it will be useful, but WITHOUT ANY WARRANTY; without even the implied warranty of MERCHANTABILITY or FITNESS FOR A PARTICULAR PURPOSE.
Redistributions of this SBML file must retain the above copyright notice, this list of conditions and the following disclaimer.
Redistributions in a different form must reproduce the above copyright notice, this list of conditions and the following disclaimer in the documentation and/or other materials provided with the distribution.
For specific licensing terms about this particular model and regulations of commercial use, see this model in BiGG Models knowledge-base.

The model has 111 reactions, 82 metabolites and 136 genes. Metabolites by compartment: cytosol 57, extracellular space 25.

Subsystems (reactions, genes):
- Exchange and demand reactions: 25, 0
- Transport, Extracellular: 19, 19
- Reactions with no subsystem: 12, 0
- Glycolysis/Gluconeogenesis: 12, 21
- Citric Acid Cycle: 8, 13
- Oxidative Phosphorylation: 8, 38
- Pentose Phosphate Pathway: 8, 11
- Pyruvate Metabolism: 6, 17
- Anaplerotic reactions: 6, 7
- Glutamate Metabolism: 4, 8
- Inorganic Ion Transport and Metabolism: 2, 3
- Biomass and maintenance functions: 1, 0

Biomass reaction Biomass Objective Function with GAM: 1.496 3-Phospho-D-glycerate + 3.7478 Acetyl-CoA + 59.81 ATP + 0.361 D-Erythrose 4-phosphate + 0.0709 D-Fructose 6-phosphate + 0.129 Glyceraldehyde 3-phosphate + 0.205 D-Glucose 6-phosphate + 0.2557 L-Glutamine + 4.9414 L-Glutamate + 59.81 H2O + 3.547 Nicotinamide adenine dinucleotide + 13.0279 Nicotinamide adenine dinucleotide phosphate - reduced + 1.7867 Oxaloacetate + 0.5191 Phosphoenolpyruvate + 2.8328 Pyruvate + 0.8977 Alpha-D-Ribose 5-phosphate => 59.81 ADP + 4.1182 2-Oxoglutarate + 3.7478 Coenzyme A + 59.81 H+ + 3.547 Nicotinamide adenine dinucleotide - reduced + 13.0279 Nicotinamide adenine dinucleotide phosphate + 59.81 Phosphate